BETA-ALANINE METABOLISM in an organism or community that the file does not name
Subsystem of Reduced_model_CF_ZeLa_P6_Bio148 (LewisLabUCSD/iCHO3K), a genome-scale metabolic model of an organism or community that the file does not name. It holds 9 reactions and 23 genes.

reaction | equation | compartment | EC | gene rule | PMID
ABUTDm: Aminobutyraldehyde dehydrogenase (mitochondrial) | h2o + NAD+ + 4-aminobutanal -> 2 H+ + NADH + 4-aminobutanoate | mitochondrion | 1.2.1.-, 1.2.1.19, 1.2.1.3 | Aldh2 | -
PRPNCOAHYDm: Propenoyl-CoA hydrolase (m) | h2o + acryloyl-coa(4-) -> 3-hydroxypropionyl-coa | mitochondrion | 4.2.1.116, 4.2.1.17 | Echs1 or (Hadha and Hadhb) or Auh or Ehhadh | -
r0596: 3-hydroxyisobutyryl-Coenzyme A hydrolase (mitochondrial) | h2o + 3-hydroxypropionyl-coa -> CoA + H+ + 3-hydroxypropanoate | mitochondrion | 3.1.2.4 | Hibch | -
SPMDOX: Spermidine:(acceptor) oxidoreductase | h2o + o2 + spermidine -> hydrogen peroxide + 4-aminobutanal + 1 3 diaminopropane c3h12n2 | cytosol | - | Smox | -
13DAMPPOX: 1,3-Diaminopropane:oxygen oxidoreductase (deaminating) | h2o + o2 + 1 3 diaminopropane c3h12n2 -> ammonium + hydrogen peroxide + beta-aminopropion aldehyde | cytosol | - | Aoc3 or LOC100771382 or Aoc2 or LOC100763954 | -
BAMPPALDOX: beta-Aminopropion aldehyde:NAD+ oxidoreductase | h2o + NAD+ + beta-aminopropion aldehyde -> 2 H+ + NADH + beta-alanine | cytosol | - | LOC100757658 or Aldh7a1 or Aldh9a1 or Aldh1b1 or Aldh1a2 or LOC100761706 | -
CARNS1: carnosine synthase | atp c10h12n5o13p3 + beta-alanine + l-histidine -> H+ + phosphate + adp c10h12n5o10p2 + l-carnosine | cytosol | - | Carns1 | -
NBAHH_ir: Nalpha-(beta-alanyl)-L-histidine hydrolase IR | h2o + l-carnosine -> beta-alanine + l-histidine | cytosol | - | Cndp1 or Cndp2 | -
ABUTD: Aminobutyraldehyde dehydrogenase | h2o + NAD+ + 4-aminobutanal -> 2 H+ + NADH + 4-aminobutanoate | cytosol | 1.2.1.-, 1.2.1.19, 1.2.1.3 | Aldh9a1 or LOC100761706 or LOC100768367 or LOC100768654 | -

Genes: Aoc3, LOC100771382, Aoc2, LOC100763954, Aldh9a1, LOC100761706, LOC100768367, LOC100768654, Aldh2, LOC100757658, Aldh7a1, Aldh1b1, Aldh1a2, Carns1, Cndp1, Cndp2, Echs1, Hadha, Hadhb, Auh, Ehhadh, Smox, Hibch